yli (kcorreia/cobrapy): Pyruvate metabolism
Organism: an organism or community that the file does not name
9 reactions.

1. (S)-Lactate:ferricytochrome-c 2-oxidoreductase (R0667)
   2 Ferricytochrome c + L-Lactate => 2 Ferrocytochrome c + Pyruvate  (mitochondrion)

2. (R)-Lactate:ferricytochrome-c 2-oxidoreductase (R0668)
   2 Ferricytochrome c + D-Lactate => 2 Ferrocytochrome c + Pyruvate  (mitochondrion)

3. Acetyl-CoA hydrolase (R0670)
   Acetate + CoA + H+ => Acetyl-CoA + H2O  (cytosol)

4. Acetyl-CoA:acetyl-CoA C-acetyltransferase (R0675)
   2 Acetyl-CoA => Acetoacetyl-CoA + CoA  (cytosol)

5. acetyl-CoA:glyoxylate C-acetyltransferase (thioester-hydrolysing, carboxymethyl-forming); L-Malate glyoxylate-lyase (CoA-acetylating) (R0672)
   Acetyl-CoA [mitochondrion] + Glyoxylate [mitochondrion] + H2O [mitochondrion] => CoA [mitochondrion] + H+ [cytosol] + L-Malate [mitochondrion]

6. (S)-malate:NAD+ oxidoreductase (decarboxylating) (R0669)
   L-Malate + NAD+ => CO2 + NADH + Pyruvate  (mitochondrion)

7. (S)-malate:NAD+ oxidoreductase (R0671)
   L-Malate + NAD+ <=> H+ + NADH + Oxaloacetate  (mitochondrion)

8. (R)-S-Lactoylglutathione hydrolase (R0673)
   H2O + (R)-S-Lactoylglutathione => Reduced glutathione + H+ + D-Lactate  (cytosol)

9. (R)-S-Lactoylglutathione methylglyoxal-lyase (isomerizing) (R0674)
   (R)-S-Lactoylglutathione <=> Reduced glutathione + Methylglyoxal  (cytosol)